AGORA2 Escherichia coli 96 0939: Starch and sucrose metabolism
Organism: Escherichia coli 96 0939
27 reactions and 28 genes.

- cellobiose + H2O -> 2 D-glucose in the cytosol. 1,4-beta-D-Glucan glucohydrolase (EC 3.2.1.21), encoded by WP_000871478.1.
- H2O + alpha-Methyl-D-glucoside <-> D-glucose + methanol in the cytosol. beta-glucosidase (methyl-alpha-D-glucoside) (EC 3.2.1.21), encoded by WP_000871478.1.
- H2O + beta-Methylglucoside <-> D-glucose + methanol in the cytosol. beta-glucosidase (EC 3.2.1.21), encoded by WP_000871478.1.
- Maltose + phosphate <-> beta D-Glucose 1-phosphate + D-glucose in the cytosol. Maltose phosphorylase (EC 2.4.1.8), encoded by BE40_RS16130 and BE40_RS16130.
- phosphate + Trehalose <-> beta D-Glucose 1-phosphate + D-glucose in the cytosol. alpha,alpha-Trehalose:orthophosphate beta-D-glucosyltransferase (EC 2.4.1.64), encoded by BE40_RS16130 and BE40_RS16130.
- 2 Sucrose <-> 1F-beta-D-Fructosylsucrose + D-glucose in the cytosol. Sucrose:sucrose 1F-beta-D-fructosyltransferase, encoded by WP_001301736.1 or BE40_RS11495.
- ATP + cellobiose -> 6-Phospho-beta-D-glucosyl-(1,4)-D-glucose + ADP + H+ in the cytosol. beta-glucoside kinase, cellobiose kinase, encoded by BE40_RS18100 or WP_001116570.1.
- ADP alpha-D-glucoside(2-) -> ADP + Glycogen + H+ in the cytosol. glycogen synthase (ADPGlc) (EC 2.4.1.21), encoded by BE40_RS05015.
- Glycogen + phosphate -> D-Glucose 1-phosphate in the cytosol. glycogen phosphorylase, encoded by BE40_RS05090 or (WP_000993447.1 or BE40_RS05020 or WP_000081903.1).
- 3-Phospho-D-glyceroyl phosphate + D-Glucose 1-phosphate -> 3-Phospho-D-glycerate + Alpha-D-Glucose 1,6-bisphosphate in the cytosol. 3 phospho D glyceroyl phosphate alpha D glucose 1 phosphate 6 phosphotransferase, encoded by BE40_RS02285.
- 2 D-Glucose 1-phosphate + H+ -> Alpha-D-Glucose 1,6-bisphosphate + D-glucose in the cytosol. D Glucose 1 phosphate D glucose 1 phosphate 6 phosphotransferase irreversible, encoded by WP_001301733.1.
- maltopentaose + phosphate <-> D-Glucose 1-phosphate + Maltotetraose in the cytosol. Maltodextrin phosphorylase (maltopentaose) (EC 2.4.1.1), encoded by BE40_RS05090.
- Maltohexaose + phosphate <-> D-Glucose 1-phosphate + maltopentaose in the cytosol. Maltodextrin phosphorylase (maltohexaose) (EC 2.4.1.1), encoded by BE40_RS05090.
- maltoheptaose + phosphate <-> D-Glucose 1-phosphate + Maltohexaose in the cytosol. Maltodextrin phosphorylase (maltoheptaose) (EC 2.4.1.1), encoded by BE40_RS05090.
- Maltose + Maltohexaose -> D-glucose + maltoheptaose in the cytosol. Amylomaltase (maltohexaose) (EC 2.4.1.25), encoded by BE40_RS05095.
- Maltose + maltopentaose -> D-glucose + Maltohexaose in the cytosol. Amylomaltase (maltopentaose) (EC 2.4.1.25), encoded by BE40_RS05095.
- Maltose + Maltotetraose -> D-glucose + maltopentaose in the cytosol. Amylomaltase (maltotetraose) (EC 2.4.1.25), encoded by BE40_RS05095.
- H2O + Maltose 6-phosphate -> D-Glucose 6-phosphate + D-glucose in the cytosol. maltose-6-phosphate hydrolase (EC 3.2.1.122), encoded by BE40_RS03390.
- D-Glucose 6-phosphate + UDPglucose -> H+ + alpha,alpha-Trehalose 6-phosphate + UDP in the cytosol. alpha,alpha-trehalose-phosphate synthase (UDP-forming) (EC 2.4.1.15), encoded by BE40_RS13370.
- H2O + alpha,alpha-Trehalose 6-phosphate -> D-Glucose 6-phosphate + D-glucose in the cytosol. trehalose-6-phosphate hydrolase (EC 3.2.1.93), encoded by BE40_RS00600.
- H2O + alpha,alpha-Trehalose 6-phosphate -> phosphate + Trehalose in the cytosol. trehalose-phosphatase (EC 3.1.3.12), encoded by BE40_RS13365.
- Trehalose <-> Maltose in the cytosol. maltose trehalose isomerase (EC 5.4.99.16), encoded by BE40_RS07355 or WP_000064252.1.
- Maltose + maltotriose -> D-glucose + Maltotetraose in the cytosol. Amylomaltase (maltotriose) (EC 2.4.1.25), encoded by BE40_RS05095.
- H2O + Maltose -> 2 D-glucose in the cytosol. Alpha-Glucosidase (EC 3.2.1.20), encoded by (WP_000380862.1 or WP_000695517.1) or BE40_RS22100.
- Acetyl-CoA + Maltose <-> Acetyl-maltose + CoA in the cytosol. maltose O-acetyltransferase (EC 2.3.1.79), encoded by WP_000102553.1 or BE40_RS21805.
- H2O + Trehalose -> 2 D-glucose in the cytosol. Alpha, Alpha-Trehalase (EC 3.2.1.28), encoded by WP_000934216.1 or BE40_RS04400.
- H2O + UDPglucose -> D-Glucose 1-phosphate + 2 H+ + UMP in the cytosol. UDPglucose Pyrophosphohydrolase (EC 3.6.1.45, 3.6.1.8, 3.6.1.9), encoded by BE40_RS21700.

Genes: BE40_RS05095, WP_000871478.1, BE40_RS18100, WP_001116570.1, BE40_RS02285, WP_001301733.1, BE40_RS05090, WP_000993447.1, BE40_RS05020, WP_000081903.1, BE40_RS05015, WP_000380862.1, WP_000695517.1, BE40_RS22100, BE40_RS03390, WP_000102553.1, BE40_RS21805, BE40_RS16130, BE40_RS07355, WP_000064252.1, WP_001301736.1, BE40_RS11495, BE40_RS00600, BE40_RS13365, BE40_RS13370, WP_000934216.1, BE40_RS04400, BE40_RS21700